One subsystem of Path2Models BMID000000140281, a genome-scale metabolic model of Thermocrinis albus (strain DSM 14484 / JCM 11386 / HI 11/12): 27 reactions and 52 genes.
The model assigns no subsystems; reactions are grouped by the KEGG pathway of their KEGG reaction, so a group may be only a fragment of its pathway. Arrows are two-way because the pipeline did not curate directions.

1. selenophosphate:L-seryl-tRNASec selenium transferase, EC 2.9.1.1
   H(+) + phosphate + L-selenocysteinyl-tRNA(Sec) <-> selenophosphate + L-seryl-tRNA(Sec)  (intracellular)
   Genes: Thal_0730 or MetaCyc_GHKY_751_MONOMER

2. L-serine:tRNASec ligase (AMP-forming), EC 6.1.1.11
   H(+) + ATP + L-serine + tRNA(Sec) <-> diphosphate(3-) + AMP + L-seryl-tRNA(Sec)  (intracellular)
   Genes: Thal_1264 or MetaCyc_GHKY_1305_MONOMER

3. L-Isoleucine:tRNA(Ile) ligase (AMP-forming), EC 6.1.1.5
   H(+) + diphosphate(3-) + AMP + L-isoleucyl-tRNA(Ile) <-> L-isoleucine zwitterion + ATP + tRNA(Ile)  (intracellular)
   Genes: Thal_1080 or MetaCyc_GHKY_1117_MONOMER

4. L-Histidine:tRNA(His) ligase (AMP-forming), EC 6.1.1.21
   H(+) + diphosphate(3-) + AMP + L-histidyl-tRNA(His) <-> L-histidine zwitterion + ATP + tRNA(His)  (intracellular)
   Genes: Thal_0491 or MetaCyc_GHKY_500_MONOMER

5. L-Phenylalanine:tRNA(Ala) ligase (AMP-forming), EC 6.1.1.20
   H(+) + diphosphate(3-) + AMP + L-phenylalanyl-tRNA(Phe) <-> ATP + tRNA(Phe) + L-phenylalanine  (intracellular)
   Genes: Thal_0220 or Thal_1551 or MetaCyc_GHKY_226_MONOMER or MetaCyc_GHKY_1600_MONOMER

6. L-Arginine:tRNA(Arg) ligase (AMP-forming), EC 6.1.1.19
   2 H(+) + diphosphate(3-) + AMP + Arg-tRNA(Arg) <-> ATP + L-argininium(1+) + tRNA(Arg)  (intracellular)
   Genes: Thal_0300 or MetaCyc_GHKY_307_MONOMER

7. L-Cysteine:tRNA(Cys) ligase (AMP-forming), EC 6.1.1.16
   H(+) + ATP + L-cysteine zwitterion + tRNA(Cys) <-> diphosphate(3-) + AMP + L-cysteinyl-tRNA(Cys)  (intracellular)
   Genes: Thal_0343 or MetaCyc_GHKY_350_MONOMER

8. glycine:tRNA(Gly) ligase (AMP-forming), EC 6.1.1.14
   H(+) + diphosphate(3-) + AMP + glycyl-tRNA(Gly) <-> glycine + ATP + tRNA(Gly)  (intracellular)
   Genes: Thal_0050 or Thal_1564 or MetaCyc_GHKY_51_MONOMER or MetaCyc_GHKY_1613_MONOMER

9. L-Aspartate:tRNA(Asp) ligase (AMP-forming), EC 6.1.1.12, 6.1.1.23
   ATP + L-aspartate(1-) + tRNA(Asp) <-> diphosphate(3-) + AMP + L-aspartyl-tRNA(Asn)  (intracellular)
   Genes: Thal_1263 or MetaCyc_GHKY_1304_MONOMER

10. Asp-tRNA(Asn):L-glutamine amido-ligase (ADP-forming), EC 6.3.5.6
   H2O + ATP + L-glutamine zwitterion + L-aspartyl-tRNA(Asn) <-> 2 H(+) + ADP + L-glutamate + Asn-tRNA(Asn) + phosphate  (intracellular)
   Genes: Thal_0458 or Thal_0563 or Thal_0889 or MetaCyc_GHKY_574_MONOMER or MetaCyc_GHKY_917_MONOMER

11. L-Asparagine:tRNA(Asn) ligase (AMP-forming), EC 6.1.1.22
   H(+) + diphosphate(3-) + AMP + Asn-tRNA(Asn) <-> L-asparagine zwitterion + ATP + tRNA(Asn)  (intracellular)

12. L-Aspartate:tRNAAsp ligase (AMP-forming), EC 6.1.1.-, 6.1.1.23
   ATP + L-aspartate(1-) + tRNA(Asn) <-> diphosphate(3-) + AMP + L-aspartyl-tRNA(Asn)  (intracellular)

13. L-Serine:tRNA(Ser) ligase (AMP-forming), EC 6.1.1.11
   H(+) + diphosphate(3-) + AMP + L-seryl-tRNA(Ser) <-> ATP + L-serine + tRNA(Ser)  (intracellular)
   Genes: Thal_1264 or MetaCyc_GHKY_1305_MONOMER

14. L-Methionine:tRNAMet ligase (AMP-forming), EC 6.1.1.10
   H(+) + diphosphate(3-) + AMP + Met-tRNA(Met) <-> ATP + L-methionine zwitterion + tRNA(Met)  (intracellular)
   Genes: Thal_0199 or MetaCyc_GHKY_204_MONOMER or MetaCyc_GHKY_1023_MONOMER

15. L-Valine:tRNAVal ligase (AMP-forming), EC 6.1.1.9
   H(+) + diphosphate(3-) + AMP + L-valyl-tRNA(Val) <-> L-valine zwitterion + ATP + tRNA(Val)  (intracellular)
   Genes: Thal_1038 or MetaCyc_GHKY_1075_MONOMER

16. L-Alanine:tRNA(Ala) ligase (AMP-forming), EC 6.1.1.7
   H(+) + diphosphate(3-) + AMP + Ala-tRNA(Ala) <-> ATP + L-alanine zwitterion + tRNA(Ala)  (intracellular)
   Genes: Thal_1546 or MetaCyc_GHKY_1595_MONOMER

17. L-Lysine:tRNALys ligase (AMP-forming), EC 6.1.1.6
   H(+) + ATP + L-lysinium(1+) + MNXM95609 <-> diphosphate(3-) + AMP + L-lysyl-tRNA(Lys)  (intracellular)
   Genes: Thal_0390 or Thal_1018 or MetaCyc_GHKY_398_MONOMER or MetaCyc_GHKY_1054_MONOMER

18. L-Leucine:tRNA(Leu) ligase (AMP-forming), EC 6.1.1.4
   H(+) + diphosphate(3-) + AMP + Leu-tRNA(Leu) <-> L-leucine zwitterion + ATP + tRNA(Leu)  (intracellular)
   Genes: Thal_0108 or Thal_0669 or MetaCyc_GHKY_111_MONOMER

19. L-Threonine:tRNA(Thr) ligase (AMP-forming), EC 6.1.1.3
   H(+) + diphosphate(3-) + AMP + L-threonyl-tRNA(Thr) <-> L-threonine zwitterion + ATP + tRNA(Thr)  (intracellular)
   Genes: Thal_0966 or MetaCyc_GHKY_1001_MONOMER

20. L-Tryptophan -tRNA(Trp) ligase (AMP-forming), EC 6.1.1.2
   H(+) + diphosphate(3-) + AMP + L-tryptophyl-tRNA(Trp) <-> ATP + tRNA(Trp) + L-tryptophan zwitterion  (intracellular)
   Genes: Thal_0933 or MetaCyc_GHKY_967_MONOMER

21. L-Tyrosine:tRNA(Tyr) ligase (AMP-forming), EC 6.1.1.1
   H(+) + diphosphate(3-) + AMP + L-tyrosyl-tRNA(Tyr) <-> ATP + L-tyrosine zwitterion + tRNA(Tyr)  (intracellular)
   Genes: Thal_0149 or MetaCyc_GHKY_154_MONOMER

22. L-proline:tRNA(Pro) ligase (AMP-forming), EC 6.1.1.15
   H(+) + diphosphate(3-) + AMP + L-prolyl-tRNA(Pro) <-> L-proline + ATP + tRNA(Pro)  (intracellular)
   Genes: Thal_1035 or MetaCyc_GHKY_1072_MONOMER

23. L-Glutamate:tRNA(Gln) ligase (AMP-forming), EC 6.1.1.24
   H(+) + ATP + tRNA(Gln) + L-glutamate <-> diphosphate(3-) + AMP + L-glutamyl-tRNA(Glu)  (intracellular)
   Genes: Thal_1536 or MetaCyc_GHKY_1583_MONOMER

24. Glu-tRNA(Gln):L-glutamine amido-ligase(ADP-forming), EC 6.3.5.7
   H2O + ATP + L-glutamine zwitterion + L-glutamyl-tRNA(Glu) <-> 2 H(+) + ADP + L-glutamate + Gln-tRNA(Gln) + phosphate  (intracellular)
   Genes: Thal_0458 or Thal_0563 or Thal_0889 or MetaCyc_GHKY_574_MONOMER or MetaCyc_GHKY_917_MONOMER

25. L-Glutamine:tRNA(Gln) ligase (AMP-forming), EC 6.1.1.18
   H(+) + diphosphate(3-) + AMP + Gln-tRNA(Gln) <-> ATP + L-glutamine zwitterion + tRNA(Gln)  (intracellular)

26. L-glutamate:tRNA(Glu) ligase (AMP-forming), EC 6.1.1.17, 6.1.1.24
   ATP + L-glutamate + tRNA(Glu) <-> diphosphate(3-) + AMP + L-glutamyl-tRNA(Glu)  (intracellular)
   Genes: Thal_1536 or MetaCyc_GHKY_1583_MONOMER

27. 10-Formyltetrahydrofolate:L-methionyl-tRNA N-formyltransferase, EC 2.1.2.9
   (6S)-5,6,7,8-tetrahydrofolate + N-formylmethionyl-tRNA(fMet) <-> 10-formyltetrahydrofolate(2-) + Met-tRNA(Met)  (intracellular)
   Genes: Thal_0871

Subsystem: Aminoacyl-tRNA biosynthesis